One subsystem of v4.1.2 (Halion1/dFBA-Y.lipo), a genome-scale metabolic model of Yarrowia lipolytica: 401 reactions and 246 genes (part 2 of 4).

- H2O + L-arginine → ornithine + urea in the cytoplasm. arginase (EC 3.5.3.1), encoded by YALI0E07535g. Reaction included due to orthology and bidirectional BLAST with S. cerevisiae gene, added by getModelFromHomology
- carbamoyl phosphate + ornithine → H+ + L-citrulline + phosphate in the cytoplasm. ornithine carbamoyltransferase (EC 2.1.3.3), encoded by YALI0D14894g. Reaction included due to orthology and bidirectional BLAST with S. cerevisiae gene, added by getModelFromHomology
- ATP + L-aspartate + L-citrulline ⇌ (N(omega)-L-arginino)succinic acid + AMP + diphosphate + H+ in the cytoplasm. argininosuccinate synthase (EC 6.3.4.5), no gene assigned. PMID 35347. KEGG R01954. Identified by MENECO to produce biomass components
- H+ + ornithine → CO2 + putrescine in the cytoplasm. ornithine decarboxylase (EC 4.1.1.17), encoded by YALI0B11330g. Reaction included due to bidirectional BLAST with S. cerevisiae gene, added by getModelFromHomology
- H2O + L-histidinol phosphate → phosphate + L-histidinol in the cytoplasm. histidinol-phosphatase (EC 3.1.3.15), encoded by YALI0E05049g. KEGG R03013. Identified by MENECO to produce biomass components
- H2O + 2 NAD + L-histidinol → 3 H+ + L-histidine + 2 NADH in the cytoplasm. histidinol dehydrogenase (EC 1.1.1.23, 3.5.4.19, 3.6.1.31), encoded by YALI0A15950g. KEGG R01158. Reaction included due to bidirectional BLAST with S. cerevisiae gene, added by getModelFromHomology
- ATP + H+ + L-2-aminoadipate + NADPH → AMP + diphosphate + L-allysine + NADP(+) in the cytoplasm. L-aminoadipate-semialdehyde dehydrogenase (NADPH) (EC 1.2.1.31, 1.2.1.95, 2.7.8.7), encoded by YALI0E06457g and YALI0E09306g. PMID 3928261. Reaction included due to orthology with S. cerevisiae gene, added by getModelFromHomology
- ATP + shikimate → 3-phosphoshikimic acid + ADP + H+ in the cytoplasm. shikimate kinase (EC 1.1.1.25, 2.5.1.19, 2.7.1.71, 4.2.1.10, 4.2.3.4), encoded by YALI0F12639g. PMID 6355828. KEGG R02412. Reaction included due to orthology and bidirectional BLAST with S. cerevisiae gene, added by getModelFromHomology
- glyceraldehyde 3-phosphate + sedoheptulose 7-phosphate ⇌ D-erythrose 4-phosphate + D-fructose 6-phosphate in the cytoplasm. transaldolase (EC 2.2.1.2), encoded by YALI0F15587g. PMID 8300619. Reaction included due to orthology and bidirectional BLAST with S. cerevisiae gene, added by getModelFromHomology
- D-erythrose 4-phosphate + D-xylulose 5-phosphate ⇌ D-fructose 6-phosphate + glyceraldehyde 3-phosphate in the cytoplasm. transketolase 2 (EC 2.2.1.1), encoded by YALI0E06479g. Reaction included due to orthology and bidirectional BLAST with S. cerevisiae gene, added by getModelFromHomology
- D-glucose 6-phosphate ⇌ D-fructose 6-phosphate in the cytoplasm. glucose-6-phosphate isomerase (EC 5.3.1.9), encoded by YALI0F07711g. PMID 8435847. KEGG R00771. Reaction included due to orthology and bidirectional BLAST with S. cerevisiae gene, added by getModelFromHomology
- D-mannose 6-phosphate ⇌ D-fructose 6-phosphate in the cytoplasm. mannose-6-phosphate isomerase (EC 5.3.1.8), encoded by YALI0B18348g. KEGG R00772. Reaction included due to orthology and bidirectional BLAST with S. cerevisiae gene, added by getModelFromHomology
- ATP + D-fructose 6-phosphate → ADP + D-fructose 1,6-bisphosphate + H+ in the cytoplasm. phosphofructokinase (EC 2.7.1.11), encoded by YALI0D16357g and YALI0D16357g. PMID 3007939. KEGG R00756. Reaction included due to bidirectional BLAST with S. cerevisiae gene, added by getModelFromHomology
- D-fructose 1,6-bisphosphate + H2O → D-fructose 6-phosphate + phosphate in the cytoplasm. fructose-bisphosphatase (EC 3.1.3.11), encoded by YALI0A15972g. KEGG R00762. Reaction included due to orthology and bidirectional BLAST with S. cerevisiae gene, added by getModelFromHomology
- glyceraldehyde 3-phosphate + NAD + phosphate ⇌ 1,3-bisphospho-D-glycerate + H+ + NADH in the cytoplasm. glyceraldehyde-3-phosphate dehydrogenase (EC 1.2.1.12), encoded by YALI0C06369g. PMID 3905788. Reaction included due to orthology and bidirectional BLAST with S. cerevisiae gene, added by getModelFromHomology
- 1,3-bisphospho-D-glycerate ⇌ 2,3-bisphospho-D-glyceric acid + H+ in the cytoplasm. diphosphoglyceromutase (EC 5.4.2.11), encoded by YALI0B02728g. PMID 6313356. KEGG R01662. Reaction included due to orthology and bidirectional BLAST with S. cerevisiae gene, added by getModelFromHomology
- 1,3-bisphospho-D-glycerate + ADP ⇌ 3-phosphoglycerate + ATP in the cytoplasm. phosphoglycerate kinase (EC 2.7.2.3), encoded by YALI0D12400g. PMID 6347186. KEGG R01512. Reaction included due to bidirectional BLAST with S. cerevisiae gene, added by getModelFromHomology
- 3-phosphoglycerate ⇌ 2-phospho-D-glyceric acid in the cytoplasm. phosphoglycerate mutase (EC 5.4.2.11), encoded by YALI0B02728g. PMID 3033435. KEGG R01518. Reaction included due to orthology and bidirectional BLAST with S. cerevisiae gene, added by getModelFromHomology
- D-xylulose 5-phosphate + ribose-5-phosphate ⇌ glyceraldehyde 3-phosphate + sedoheptulose 7-phosphate in the cytoplasm. transketolase 1 (EC 2.2.1.1), encoded by YALI0E06479g. PMID 8268320. Reaction included due to orthology and bidirectional BLAST with S. cerevisiae gene, added by getModelFromHomology
- dihydroxyacetone phosphate ⇌ glyceraldehyde 3-phosphate in the cytoplasm. triose-phosphate isomerase (EC 5.3.1.1), encoded by YALI0F05214g. PMID 6759603. Reaction included due to orthology and bidirectional BLAST with S. cerevisiae gene, added by getModelFromHomology
- ATP + sedoheptulose 7-phosphate → ADP + H+ + sedoheptulose 1,7-bisphosphate in the cytoplasm. phosphofructokinase (s7p) (EC 2.7.1.11), encoded by YALI0D16357g and YALI0D16357g. KEGG R01843. Reaction included due to bidirectional BLAST with S. cerevisiae gene, added by getModelFromHomology
- sedoheptulose 1,7-bisphosphate → phosphate + sedoheptulose 7-phosphate in the cytoplasm. sedoheptulose bisphosphatase (EC 3.1.3.37), encoded by YALI0D09229g. PMID 21663798, 22672422. KEGG R01845. Reaction included due to orthology and bidirectional BLAST with S. cerevisiae gene, added by getModelFromHomology
- ATP + PRPP → diphosphate + 5-phosphoribosyl-ATP in the cytoplasm. ATP phosphoribosyltransferase (EC 2.4.2.17), encoded by YALI0C05170g. KEGG R01071. Reaction included due to bidirectional BLAST with S. cerevisiae gene, added by getModelFromHomology
- H2O + 5-phosphoribosyl-ATP → diphosphate + H+ + 1-(5-phosphoribosyl)-5'-AMP in the cytoplasm. phosphoribosyl-ATP pyrophosphatase (EC 1.1.1.23, 3.5.4.19, 3.6.1.31), encoded by YALI0A15950g. KEGG R04035. Reaction included due to bidirectional BLAST with S. cerevisiae gene, added by getModelFromHomology
- H2O + 1-(5-phosphoribosyl)-5'-AMP → 1-(5-phospho-D-ribosyl)-5-[(5-phospho-D-ribosylamino)methylideneamino]imidazole-4-carboxamide in the cytoplasm. phosphoribosyl-AMP cyclohydrolase (EC 1.1.1.23, 3.5.4.19, 3.6.1.31), encoded by YALI0A15950g. PMID 7049842. KEGG R04037. Reaction included due to bidirectional BLAST with S. cerevisiae gene, added by getModelFromHomology
- 1-(5-phospho-D-ribosyl)-5-[(5-phospho-D-ribosylamino)methylideneamino]imidazole-4-carboxamide → 5-[(5-phospho-1-deoxy-D-ribulos-1-ylamino)methylideneamino]-1-(5-phospho-D-ribosyl)imidazole-4-carboxamide in the cytoplasm. 1-(5-phosphoribosyl)-5-[(5-phosphoribosylamino)methylideneamino)imidazole-4-carboxamide isomerase (EC 5.3.1.16), encoded by YALI0F05192g. KEGG R04640. Reaction included due to orthology and bidirectional BLAST with S. cerevisiae gene, added by getModelFromHomology
- 5-[(5-phospho-1-deoxy-D-ribulos-1-ylamino)methylideneamino]-1-(5-phospho-D-ribosyl)imidazole-4-carboxamide + L-glutamine → AICAR + D-erythro-1-(imidazol-4-yl)glycerol 3-phosphate + H+ + L-glutamate in the cytoplasm. Imidazole-glycerol-3-phosphate synthase (EC 2.4.2.-, 4.1.3.-), encoded by YALI0C07128g. KEGG R04558. Reaction included due to orthology and bidirectional BLAST with S. cerevisiae gene, added by getModelFromHomology
- D-erythro-1-(imidazol-4-yl)glycerol 3-phosphate → 3-(imidazol-4-yl)-2-oxopropyl dihydrogen phosphate + H2O in the cytoplasm. imidazoleglycerol-phosphate dehydratase (EC 4.2.1.19), encoded by YALI0E33957g. KEGG R03457. Reaction included due to orthology and bidirectional BLAST with S. cerevisiae gene, added by getModelFromHomology
- guanine + PRPP → diphosphate + GMP in the cytoplasm. guanine phosphoribosyltransferase (EC 2.4.2.8), encoded by YALI0E16753g. KEGG R01229. Reaction included due to orthology and bidirectional BLAST with S. cerevisiae gene, added by getModelFromHomology
- hypoxanthine + PRPP → diphosphate + IMP in the cytoplasm. hypoxanthine phosphoribosyltransferase (Hypoxanthine) (EC 2.4.2.8), encoded by YALI0E16753g. KEGG R01132. Reaction included due to orthology and bidirectional BLAST with S. cerevisiae gene, added by getModelFromHomology
- H2O + L-glutamine + PRPP → 5-phosphoribosylamine + diphosphate + L-glutamate in the cytoplasm. phosphoribosylpyrophosphate amidotransferase (EC 2.4.2.14), encoded by YALI0B15304g. KEGG R01072. Reaction included due to orthology and bidirectional BLAST with S. cerevisiae gene, added by getModelFromHomology
- D-ribulose 5-phosphate ⇌ D-xylulose 5-phosphate in the cytoplasm. ribulose 5-phosphate 3-epimerase (EC 5.1.3.1), encoded by YALI0C11880g. PMID 9032985. KEGG R01529. Reaction included due to orthology and bidirectional BLAST with S. cerevisiae gene, added by getModelFromHomology
- isopentenyl diphosphate ⇌ prenyl diphosphate in the cytoplasm. isopentenyl-diphosphate D-isomerase (EC 5.3.3.2), encoded by YALI0F04015g. KEGG R01123. Reaction included due to orthology and bidirectional BLAST with S. cerevisiae gene, added by getModelFromHomology
- (R)-mevalonate + CTP → (R)-5-phosphomevalonic acid + CDP + H+ in the cytoplasm. mevalonate kinase (ctp) (EC 2.7.1.36), encoded by YALI0B16038g. Reaction included due to orthology with S. cerevisiae gene, added by getModelFromHomology
- ATP + CDP → ADP + CTP in the cytoplasm. nucleoside diphosphate kinase (EC 2.7.4.6), encoded by YALI0F09229g. KEGG R00570. Reaction included due to orthology with S. cerevisiae gene, added by getModelFromHomology
- (R)-mevalonate + GTP → (R)-5-phosphomevalonic acid + GDP + H+ in the cytoplasm. mevalonate kinase (gtp) (EC 2.7.1.36), encoded by YALI0B16038g. Reaction included due to orthology with S. cerevisiae gene, added by getModelFromHomology
- (R)-mevalonate + UTP → (R)-5-phosphomevalonic acid + H+ + UDP in the cytoplasm. mevalonate kinase (UTP) (EC 2.7.1.36), encoded by YALI0B16038g. Reaction included due to orthology with S. cerevisiae gene, added by getModelFromHomology
- acetyl-CoA + ATP + bicarbonate → ADP + H+ + malonyl-CoA + phosphate in the cytoplasm. acetyl-CoA carboxylase, reaction (EC 6.3.4.14), encoded by YALI0E30591g and YALI0C11407g. KEGG R00742. Reaction included due to orthology and bidirectional BLAST with S. cerevisiae gene, added by getModelFromHomology
- acetyl-CoA + glyoxylate + H2O → (S)-malate + CoA + H+ in the cytoplasm. malate synthase (EC 2.3.3.9), encoded by YALI0D19140g or YALI0E15708g. KEGG R00472.
- D-erythrose 4-phosphate + H2O + phosphoenolpyruvate → 7-phospho-2-dehydro-3-deoxy-D-arabino-heptonic acid + phosphate in the mitochondrion. 2-deoxy-D-arabino-heptulosonate 7-phosphate synthetase (EC 2.5.1.54), encoded by YALI0B20020g or YALI0C06952g. KEGG R01826.
- 2-hexaprenyl-6-methoxyphenol + oxygen → 2-hexaprenyl-6-methoxy-1,4-benzoquinone + H2O in the mitochondrion. 2-hexaprenyl-6-methoxyphenol monooxygenase (EC 1.14.13.-, 2.1.1.114, 2.1.1.201, 2.1.1.64, 2.7.-.-), encoded by YALI0F27247g and YALI0B15664g and YALI0A09042g and YALI0F27313g and YALI0C18205g and YALI0B15884g and YALI0E15224g. PMID 15792955. KEGG R04982. Reaction included due to orthology and bidirectional BLAST with S. cerevisiae gene, added by getModelFromHomology, manual curated grRules
- 2-hexaprenyl-6-methoxy-1,4-benzoquinone + S-adenosyl-L-methionine → 2-hexaprenyl-6-methoxy-3-methyl-1,4-benzoquinone + H+ + S-adenosyl-L-homocysteine in the mitochondrion. 2-hexaprenyl-6-methoxy-1,4-benzoquinone methyltransferase (EC 1.14.13.-, 2.1.1.114, 2.1.1.201, 2.1.1.64, 2.7.-.-), encoded by YALI0F27247g and YALI0B15664g and YALI0A09042g and YALI0F27313g and YALI0C18205g and YALI0B15884g and YALI0E15224g. PMID 15792955. KEGG R04983. Reaction included due to orthology and bidirectional BLAST with S. cerevisiae gene, added by getModelFromHomology, manual curated grRules
- 2-hexaprenyl-6-methoxy-3-methyl-1,4-benzoquinone + H+ + NADH + oxygen → 2-hexaprenyl-5-hydroxy-6-methoxy-3-methyl-1,4-benzoquinone + H2O + NAD in the mitochondrion. quinone oxidoreductase (EC 1.14.13.-, 2.1.1.114, 2.1.1.201, 2.1.1.64, 2.7.-.-), encoded by YALI0F27247g and YALI0B15664g and YALI0A09042g and YALI0F27313g and YALI0C18205g and YALI0B15884g and YALI0E15224g. Reaction included due to orthology and bidirectional BLAST with S. cerevisiae gene, added by getModelFromHomology, manual curated grRules
- 2-hexaprenyl-5-hydroxy-6-methoxy-3-methyl-1,4-benzoquinone + H+ + S-adenosyl-L-methionine → S-adenosyl-L-homocysteine + ubiquinol-6 in the mitochondrion. hexaprenyldihydroxybenzoate methyltransferase (EC 1.14.13.-, 2.1.1.114, 2.1.1.201, 2.1.1.64, 2.7.-.-), encoded by YALI0F27247g and YALI0B15664g and YALI0A09042g and YALI0F27313g and YALI0C18205g and YALI0B15884g and YALI0E15224g. Reaction included due to orthology and bidirectional BLAST with S. cerevisiae gene, added by getModelFromHomology, manual curated grRules
- (2S)-2-isopropyl-3-oxosuccinate + H+ → 4-methyl-2-oxopentanoate + CO2 in the mitochondrion. 2-oxo-4-methyl-3-carboxypentanoate decarboxylation (EC 2.6.1.42), encoded by YALI0D01265g. KEGG R01652. Reaction included due to orthology and bidirectional BLAST with S. cerevisiae gene, added by getModelFromHomology
- 2-oxoglutarate + L-leucine ⇌ 4-methyl-2-oxopentanoate + L-glutamate in the mitochondrion. leucine transaminase (EC 2.6.1.42), encoded by YALI0D01265g. PMID 8798704. KEGG R01090. Reaction included due to orthology and bidirectional BLAST with S. cerevisiae gene, added by getModelFromHomology
- 2-acetamido-5-oxopentanoate + L-glutamate → 2-oxoglutarate + N(2)-acetyl-L-ornithine in the mitochondrion. acteylornithine transaminase (EC 2.6.1.11), encoded by YALI0D22847g. KEGG R02283. Reaction included due to orthology and bidirectional BLAST with S. cerevisiae gene, added by getModelFromHomology
- 2-oxoglutarate + L-isoleucine ⇌ (S)-3-methyl-2-oxopentanoate + L-glutamate in the mitochondrion. isoleucine transaminase (EC 2.6.1.42), encoded by YALI0D01265g. PMID 8798704. KEGG R02199. Reaction included due to orthology and bidirectional BLAST with S. cerevisiae gene, added by getModelFromHomology
- L-glutamate + oxaloacetate → 2-oxoglutarate + L-aspartate in the mitochondrion. aspartate transaminase (EC 2.6.1.1), encoded by YALI0B02178g or YALI0F29337g. PMID 1482685. KEGG R00355. Reaction included due to orthology with S. cerevisiae gene
- 2-oxoglutarate + erythro-4-hydroxy-L-glutamic acid → L-glutamate + 4-hydroxy-2-oxoglutarate in the mitochondrion. L-erythro-4-hydroxyglutamate:2-oxoglutarate aminotransferase (EC 2.6.1.1), encoded by YALI0B02178g or YALI0F29337g. Reaction included due to orthology with S. cerevisiae gene
- ATP + L-glutamate + tRNA(Glu), mitchondrial → AMP + diphosphate + Glu-tRNA(Glu) in the mitochondrion. glutamyl-tRNA synthetase (EC 6.1.1.17), encoded by YALI0E17919g. PMID 7607232. KEGG R05578. Reaction included due to orthology and bidirectional BLAST with S. cerevisiae gene, added by getModelFromHomology
- acetyl-CoA + L-glutamate → CoA + H+ + N-acetyl-L-glutamate in the mitochondrion. N-acteylglutamate synthase (EC 2.3.1.1, 2.3.1.35), encoded by YALI0E13057g. KEGG R00259. Reaction included due to bidirectional BLAST with S. cerevisiae gene, added by getModelFromHomology
- ATP + N-acetyl-L-glutamate → ADP + N-acetyl-L-gamma-glutamyl phosphate in the mitochondrion. acetylglutamate kinase (EC 1.2.1.38, 2.7.2.8), encoded by YALI0B17666g. KEGG R02649. Reaction included due to orthology and bidirectional BLAST with S. cerevisiae gene, added by getModelFromHomology
- H+ + N-acetyl-L-gamma-glutamyl phosphate + NADPH → 2-acetamido-5-oxopentanoate + NADP(+) + phosphate in the mitochondrion. N-acetyl-g-glutamyl-phosphate reductase (EC 1.2.1.38, 2.7.2.8), encoded by YALI0B17666g. KEGG R03443. Reaction included due to orthology and bidirectional BLAST with S. cerevisiae gene, added by getModelFromHomology
- acetaldehyde + H2O + NADP(+) → acetate + 2 H+ + NADPH in the mitochondrion. aldehyde dehydrogenase (acetylaldehyde, NADP) (EC 1.2.1.5), encoded by YALI0C03025g or YALI0D07942g or YALI0E00264g or YALI0F04444g. PMID 15256563. KEGG R00711. Reaction included due to orthology with S. cerevisiae gene, added by getModelFromHomology
- acetate + ATP + CoA → acetyl-CoA + AMP + diphosphate in the mitochondrion. acetyl-CoA synthetase (EC 6.2.1.1), encoded by YALI0F05962g. KEGG R00235. Reaction included due to bidirectional BLAST with S. cerevisiae gene, added by getModelFromHomology
- 3-methyl-2-oxobutanoate + acetyl-CoA + H2O → CoA + H+ + 2-isopropylmalate in the mitochondrion. 2-isopropylmalate synthase (EC 2.3.3.13), encoded by YALI0B07447g. PMID 6090272. KEGG R01213. Reaction included due to bidirectional BLAST with S. cerevisiae gene, added by getModelFromHomology
- 2 acetyl-CoA → acetoacetyl-CoA + CoA in the mitochondrion. acetyl-CoA C-acetyltransferase (EC 2.3.1.9), encoded by YALI0B08536g or YALI0E11099g.
- acetoacetyl-CoA + acetyl-CoA + H2O → 3-hydroxy-3-methylglutaryl-CoA + CoA + H+ in the mitochondrion. hydroxymethylglutaryl CoA synthase (EC 2.3.3.10), encoded by YALI0F30481g. KEGG R01978. Reaction included due to orthology and bidirectional BLAST with S. cerevisiae gene, added by getModelFromHomology
- acetyl-CoA + ATP + bicarbonate → ADP + H+ + phosphate + malonyl-CoA in the mitochondrion. acetyl-Coa carboxylase (EC 6.3.4.14, 6.4.1.2), encoded by YALI0C11407g. PMID 14761959. KEGG R00742. Reaction included due to bidirectional BLAST with S. cerevisiae gene, added by getModelFromHomology
- acetyl-CoA + H2O + oxaloacetate → citrate + CoA + H+ in the mitochondrion. citrate synthase (EC 2.3.3.1), encoded by YALI0E00638g or YALI0E02684g. PMID 9140965. Reaction included due to orthology and bidirectional BLAST with S. cerevisiae gene, added by getModelFromHomology
- citrate ⇌ cis-aconitate + H2O in the mitochondrion. citrate to cis-aconitate(3-) (EC 4.2.1.3), encoded by YALI0D09361g or YALI0E14949g. PMID 21623372. KEGG R01325.
- cis-aconitate + H2O ⇌ isocitrate in the mitochondrion. cis-aconitate(3-) to isocitrate (EC 4.2.1.3), encoded by YALI0D09361g or YALI0E14949g. PMID 21623372. KEGG R01900.
- isocitrate + NAD → 2-oxoglutarate + CO2 + NADH in the mitochondrion. isocitrate dehydrogenase (NAD+) (EC 1.1.1.41), encoded by YALI0D06303g or (YALI0E05137g and YALI0D06303g) or YALI0E05137g. PMID 1644826. KEGG R00709.
- 2-oxoglutarate + H+ + lipoamide → CO2 + S(8)-succinyldihydrolipoamide in the mitochondrion. oxoglutarate dehydrogenase (lipoamide) (EC 1.2.4.2, 1.8.1.4, 2.3.1.61), encoded by YALI0E16929g and YALI0D20768g and YALI0E33517g. PMID 10224250. Reaction included due to bidirectional BLAST with S. cerevisiae gene, added by getModelFromHomology
- CoA + S(8)-succinyldihydrolipoamide → dihydrolipoamide + succinyl-CoA in the mitochondrion. oxoglutarate dehydrogenase (dihydrolipoamide S-succinyltransferase) (EC 1.2.4.2, 1.8.1.4, 2.3.1.61), encoded by YALI0E16929g and YALI0D20768g and YALI0E33517g. PMID 2178788. Reaction included due to bidirectional BLAST with S. cerevisiae gene, added by getModelFromHomology
- dihydrolipoamide + NAD → H+ + lipoamide + NADH in the mitochondrion. glycine-cleavage complex (lipoamide) (EC 1.2.4.2, 1.4.4.2, 1.8.1.4, 2.1.2.10, 2.3.1.61), encoded by YALI0E00242g and YALI0F02849g and YALI0D20768g and YALI0A09856g. KEGG R01698. Reaction included due to orthology and bidirectional BLAST with S. cerevisiae gene, added by getModelFromHomology, manual curated grRules
- H+ + L-glycine + lipoamide → CO2 + S(8)-aminomethyldihydrolipoamide in the mitochondrion. glycine-cleavage complex (lipoamide) (EC 1.4.4.2, 1.8.1.4, 2.1.2.10), encoded by YALI0E00242g and YALI0F02849g and YALI0D20768g and YALI0A09856g. Reaction included due to orthology and bidirectional BLAST with S. cerevisiae gene, added by getModelFromHomology, manual curated grRules
- S(8)-aminomethyldihydrolipoamide + THF → 5,10-methylenetetrahydrofolate + ammonium + dihydrolipoamide in the mitochondrion. glycine-cleavage system (lipoamide) (EC 1.4.4.2, 1.8.1.4, 2.1.2.10), encoded by YALI0E00242g and YALI0F02849g and YALI0D20768g and YALI0A09856g. Reaction included due to orthology and bidirectional BLAST with S. cerevisiae gene, added by getModelFromHomology, manual curated grRules
- 3-methyl-2-oxobutanoate + 5,10-methylenetetrahydrofolate + H2O → 2-dehydropantoate + THF in the mitochondrion. 3-methyl-2-oxobutanoate hydroxymethyltransferase (EC 2.1.2.11), encoded by YALI0B18898g. KEGG R01226. Reaction included due to orthology and bidirectional BLAST with S. cerevisiae gene, added by getModelFromHomology
- L-glycine + NAD + THF → 5,10-methylenetetrahydrofolate + ammonium + CO2 + NADH in the mitochondrion. glycine cleavage system (EC 1.4.4.2, 1.8.1.4, 2.1.2.10), encoded by YALI0E00242g and YALI0F02849g and YALI0D20768g and YALI0A09856g. Reaction included due to orthology and bidirectional BLAST with S. cerevisiae gene, added by getModelFromHomology, manual curated grRules
- L-serine + THF ⇌ 5,10-methylenetetrahydrofolate + H2O + L-glycine in the mitochondrion. glycine hydroxymethyltransferase (EC 2.1.2.1), encoded by YALI0D22484g or YALI0E16346g. PMID 22672422, 8852837. KEGG R00945.
- H+ + L-glycine + succinyl-CoA → 5-aminolevulinate + CO2 + CoA in the mitochondrion. 5-aminolevulinate synthase (EC 2.3.1.37), encoded by YALI0C06083g. KEGG R00830. Reaction included due to orthology and bidirectional BLAST with S. cerevisiae gene, added by getModelFromHomology
- H+ + L-glycine + lipoylprotein → CO2 + S(8)-aminomethyldihydrolipoylprotein in the mitochondrion. glycine-cleavage complex (lipoylprotein) (EC 1.4.4.2, 1.8.1.4, 2.1.2.10), encoded by YALI0E00242g and YALI0F02849g and YALI0D20768g and YALI0A09856g. KEGG R03425. Reaction included due to orthology and bidirectional BLAST with S. cerevisiae gene, added by getModelFromHomology, manual curated grRules
- S(8)-aminomethyldihydrolipoylprotein + THF → 5,10-methylenetetrahydrofolate + ammonium + dihydrolipoylprotein in the mitochondrion. glycine-cleavage complex (lipoylprotein) (EC 1.4.4.2, 1.8.1.4, 2.1.2.10), encoded by YALI0E00242g and YALI0F02849g and YALI0D20768g and YALI0A09856g. Reaction included due to orthology and bidirectional BLAST with S. cerevisiae gene, added by getModelFromHomology, manual curated grRules
- dihydrolipoylprotein + NAD → H+ + lipoylprotein + NADH in the mitochondrion. glycine-cleavage complex (lipoylprotein) (EC 1.4.4.2, 1.8.1.4, 2.1.2.10), encoded by YALI0E00242g and YALI0F02849g and YALI0D20768g and YALI0A09856g. KEGG R03815. Reaction included due to orthology and bidirectional BLAST with S. cerevisiae gene, added by getModelFromHomology, manual curated grRules
- ADP + phosphate + succinyl-CoA → ATP + CoA + succinate in the mitochondrion. succinate-CoA ligase (ADP-forming) (EC 6.2.1.5), encoded by YALI0D04741g and YALI0E24013g. PMID 9874242. KEGG R00405. Reaction included due to orthology and bidirectional BLAST with S. cerevisiae gene, added by getModelFromHomology
- succinate + ubiquinone-6 ⇌ fumarate + ubiquinol-6 in the mitochondrion. succinate dehydrogenase (ubiquinone-6) (EC 1.3.5.1), encoded by YALI0A14784g and YALI0D11374g and YALI0E29667g and YALI0D23397g. PMID 9929002. Reaction included due to orthology and bidirectional BLAST with S. cerevisiae gene, added by getModelFromHomology, manual curated grRules
- fumarate + H2O ⇌ (S)-malate in the mitochondrion. fumarase (EC 4.2.1.2), encoded by YALI0C06776g. PMID 9627400. KEGG R01082. Reaction included due to orthology and bidirectional BLAST with S. cerevisiae gene, added by getModelFromHomology
- (S)-malate + NAD ⇌ H+ + NADH + oxaloacetate in the mitochondrion. malate dehydrogenase (EC 1.1.1.37), encoded by YALI0D16753g or YALI0E14190g. PMID 9175438. KEGG R00342.
- H2O + oxaloacetate + propionyl-CoA → 2-methylcitrate + CoA + H+ in the mitochondrion. 2-methylcitrate synthase (EC 2.3.3.1), encoded by YALI0E00638g or YALI0E02684g. PMID 16332871. KEGG R00931.
- 2-oxoglutarate + L-valine ⇌ 3-methyl-2-oxobutanoate + L-glutamate in the mitochondrion. valine transaminase, mitochondiral (EC 2.6.1.42), encoded by YALI0D01265g. PMID 9748245. KEGG R01214. Reaction included due to orthology and bidirectional BLAST with S. cerevisiae gene, added by getModelFromHomology
- L-glutamate + N(2)-acetyl-L-ornithine → N-acetyl-L-glutamate + ornithine in the mitochondrion. ornithine transacetylase (EC 2.3.1.1, 2.3.1.35), encoded by YALI0E13057g. Reaction included due to bidirectional BLAST with S. cerevisiae gene, added by getModelFromHomology
- isocitrate + NADP(+) → 2-oxoglutarate + CO2 + NADPH in the mitochondrion. isocitrate dehydrogenase (EC 1.1.1.42), encoded by YALI0F04095g. PMID 1989987, 8099357. KEGG R00267. Reaction included due to bidirectional BLAST with S. cerevisiae gene, added by getModelFromHomology
- H2O + indol-3-ylacetaldehyde + NADP(+) → 2 H+ + indole-3-acetate + NADPH in the mitochondrion. aldehyde dehydrogenase (indole-3-acetaldehyde, NADP) (EC 1.2.1.5), encoded by YALI0C03025g or YALI0D07942g or YALI0E00264g or YALI0F04444g. PMID 9675847. Reaction included due to orthology with S. cerevisiae gene, added by getModelFromHomology
- (2R,3S)-3-isopropylmalate ⇌ 2-isopropylmaleic acid + H2O in the cytoplasm. 3-isopropylmalate dehydratase (EC 4.2.1.33), encoded by YALI0B01364g. PMID 3071717. KEGG R04001. Reaction included due to orthology and bidirectional BLAST with S. cerevisiae gene, added by getModelFromHomology
- (2R,3S)-3-isopropylmalate + NAD → (2S)-2-isopropyl-3-oxosuccinate + H+ + NADH in the cytoplasm. 3-isopropylmalate dehydrogenase (EC 1.1.1.85), encoded by YALI0C00407g. PMID 6297759. KEGG R04426. Identified by MENECO to produce biomass components
- (2S)-2-isopropyl-3-oxosuccinate + H+ → 4-methyl-2-oxopentanoate + CO2 in the cytoplasm. 2-oxo-4-methyl-3-carboxypentanoate decarboxylation (EC 2.6.1.42), encoded by YALI0F19910g. KEGG R01652. Reaction included due to orthology and bidirectional BLAST with S. cerevisiae gene, added by getModelFromHomology
- H2O + 4-(phosphonooxy)-L-threonine → phosphate + 4-hydroxy-L-threonine in the cytoplasm. 4-hydroxy-L-threonine synthase (EC 4.2.3.1), encoded by YALI0F23221g. PMID 8082795. KEGG R05086. Reaction included due to bidirectional BLAST with S. cerevisiae gene, added by getModelFromHomology
- 3-oxooctadecanoyl-CoA + CoA → acetyl-CoA + palmitoyl-CoA in the peroxisome. acetyl-CoA C-acyltransferase (palmitoyl-CoA) (EC 2.3.1.16), encoded by YALI0E18568g. Reaction included due to orthology and bidirectional BLAST with S. cerevisiae gene, added by getModelFromHomology
- acetyl-CoA + H2O + oxaloacetate → CoA + H+ + citrate in the peroxisome. citrate synthase, peroxisomal (EC 2.3.3.16), encoded by YALI0E00638g or YALI0E02684g. PMID 10587442. Reaction included due to bidirectional BLAST with S. cerevisiae gene, added by getModelFromHomology
- acetyl-CoA + glyoxylate + H2O → (S)-malate + CoA + H+ in the peroxisome. malate synthase (EC 2.3.3.9), encoded by YALI0D19140g or YALI0E15708g. PMID 11846793. KEGG R00472.
- (S)-malate + NAD ⇌ H+ + NADH + oxaloacetate in the peroxisome. malate dehydrogenase, peroxisomal (EC 1.1.1.37), encoded by YALI0D16753g or YALI0E14190g. PMID 9175438. KEGG R00342. Reaction included due to bidirectional BLAST with S. cerevisiae gene, added by getModelFromHomology
- 2-oxoglutarate + L-aspartate ⇌ L-glutamate + oxaloacetate in the peroxisome. aspartate transaminase (EC 2.6.1.1), encoded by YALI0B02178g or YALI0F29337g. PMID 9288922. KEGG R00355. Reaction included due to bidirectional BLAST with S. cerevisiae gene, added by getModelFromHomology
- 3-(4-hydroxyphenyl)pyruvate + L-glutamate → 2-oxoglutarate + L-tyrosine in the peroxisome. tyrosine transaminase (EC 2.6.1.1), encoded by YALI0B02178g or YALI0F29337g. KEGG R00734. Reaction included due to bidirectional BLAST with S. cerevisiae gene, added by getModelFromHomology
- 2-oxoglutarate + erythro-4-hydroxy-L-glutamic acid → 4-hydroxy-2-oxoglutarate + L-glutamate in the peroxisome. L-erythro-4-hydroxyglutamate:2-oxoglutarate aminotransferase (EC 2.6.1.1), encoded by YALI0B02178g or YALI0F29337g. Reaction included due to bidirectional BLAST with S. cerevisiae gene, added by getModelFromHomology
- oxygen + palmitoyl-CoA → hexadec-2-enoyl-CoA + hydrogen peroxide in the peroxisome. acyl-CoA oxidase (hexadecanoyl-CoA) (EC 1.3.3.6), encoded by YALI0D24750g.
- H2O + palmitoyl-CoA → CoA + H+ + palmitate in the peroxisome. peroxisomal acyl-CoA thioesterase (EC 3.1.2.2), encoded by YALI0F14729g. PMID 10092594. KEGG R01274. Reaction included due to orthology with S. cerevisiae gene, added by getModelFromHomology
- 3-oxohexacosanoyl-CoA + CoA → acetyl-CoA + tetracosanoyl-CoA in the peroxisome. acetyl-CoA C-acyltransferase (tetracosanoyl-CoA) (EC 2.3.1.16), encoded by YALI0E18568g. Reaction included due to orthology and bidirectional BLAST with S. cerevisiae gene, added by getModelFromHomology

Subsystem: Biosynthesis of secondary metabolites